KBase model GCF_000723465.1: superpathway of chorismate metabolism
Organism: Ruminococcus bicirculans (ex Wegman et al. 2014)
3 reactions.
The model file names no subsystems; reactions are grouped by the subsystem or pathway that their identifiers have in BiGG, VMH, KEGG or MetaCyc, so a group may be only a fragment of its pathway.

1. 1,4-dihydroxy-2-naphthoate octaprenyltransferase (rxn08333_c0), EC 2.5.1.74
   1-4-Dihydroxy-2-naphthoate + Farnesylfarnesylgeraniol => CO2 + PPi + 2-Demethylmenaquinol 8  (cytosol)

2. S-adenosylmethione:2-demthylmenaquinole methyltransferase (menaquinone 8) (rxn08130_c0), EC 2.1.1.163
   S-Adenosyl-L-methionine + 2-Demethylmenaquinol 8 => S-Adenosyl-homocysteine + H+ + Menaquinol 8  (cytosol)

3. GTP 7,8-8,9-dihydrolase (rxn00299_c0), EC 3.5.4.16
   H2O + GTP => Formate + H+ + 7,8-Dihydroneopterin 3'-triphosphate  (cytosol)